Gut microbiome atlas model msp_1046: Limonene and pinene degradation
Organism: Clostridium tertium (metagenomic species pangenome msp_1046)
3 reactions.
The model file names no subsystems; reactions are grouped by the subsystem or pathway that their identifiers have in BiGG, VMH, KEGG or MetaCyc, so a group may be only a fragment of its pathway.

1. Aldehyde:NAD+ oxidoreductase, EC 1.2.1.3
   H2O + NAD + Perillaldehyde => NADH + 2 H+ + Perillic acid  (cytosol)

2. (+)-limonene,NADH:oxygen oxidoreductase, EC 1.14.13.-
   NADH + O2 + H+ + (+)-Limonene => H2O + NAD + Limonene oxide  (cytosol)

3. 4-isopropenyl-7-methyloxepan-2-one lactonohydrolase, EC 3.1.1.83
   H2O + (4S,7R)-4-Isopropenyl-7-methyl-2-oxo-oxepanone => (3S)-6-Hydroxy-3-isopropenyl-heptanoate  (cytosol)